AGORA 1.03 Corynebacterium glucuronolyticum ATCC 51867: Folate metabolism
Organism: Corynebacterium glucuronolyticum ATCC 51867
30 reactions and 19 genes.

1. 4-amino-4-deoxychorismate synthase, EC 2.6.1.85
   chorismate + L-glutamine => 4-amino-4-deoxychorismate + L-glutamate(1-)  (cytosol)
   Genes: 548477.4.peg.27

2. 4-aminobenzoate synthase, EC 4.1.3.38
   4-amino-4-deoxychorismate => 4-Aminobenzoate + H+ + pyruvate  (cytosol)
   Genes: 548477.4.peg.27

3. dihydropteroate synthase
   2-Amino-4-hydroxy-6-hydroxymethyl-7,8-dihydropteridine + 4-Aminobenzoate => Dihydropteroate + H2O  (cytosol)
   Genes: g.2213.peg.145

4. dihydrofolate synthase, EC 6.3.2.12, 6.3.2.17
   ATP + Dihydropteroate + L-glutamate(1-) => ADP + 7,8-Dihydrofolate + H+ + phosphate  (cytosol)
   Genes: 548477.4.peg.869

5. dihydrofolate reductase
   7,8-Dihydrofolate + NADP+ <=> Folate + NADPH  (cytosol)
   Genes: g.2213.peg.1009

6. Dihydrofolate Reductase, EC 1.5.1.3
   7,8-Dihydrofolate + H+ + NADPH <=> NADP+ + 5,6,7,8-Tetrahydrofolate  (cytosol)
   Genes: 548477.4.peg.2094

7. Folylpolyglutamate Synthetase
   ATP + 4 L-glutamate(1-) + 5,6,7,8-Tetrahydrofolate => pentaglutamyl folate (THF) + ADP + 3 H2O + H+ + phosphate  (cytosol)
   Genes: 548477.4.peg.869

8. TetrahydrofolateL-glutamate gamma-ligase (ADP-forming), EC 6.3.2.17
   ATP + L-glutamate(1-) + 5,6,7,8-Tetrahydrofolate => ADP + H+ + phosphate + Tetrahydrofolyl-[Glu](2)  (cytosol)
   Genes: g.2213.peg.2468 and g.2213.peg.2468

9. Formate-Tetrahydrofolate Ligase
   ATP + Formate + 5,6,7,8-Tetrahydrofolate => 10-Formyltetrahydrofolate + ADP + phosphate  (cytosol)
   Genes: g.2213.peg.2136

10. Folylpolyglutamate Synthetase (10Fthf)
   10-Formyltetrahydrofolate + ATP + 4 L-glutamate(1-) => 10-formyltetrahydrofolate-[Glu](5) + ADP + 3 H2O + H+ + phosphate  (cytosol)
   Genes: g.2213.peg.2468 and g.2213.peg.2468

11. Methenyltetrahydrofolate Cyclohydrolase, EC 1.5.1.15, 3.5.4.9
   H2O + 5,10-Methenyltetrahydrofolate <=> 10-Formyltetrahydrofolate + H+  (cytosol)
   Genes: g.2213.peg.2136 or (g.2213.peg.537 and g.2213.peg.537)

12. Glutamate formiminotransferase (EC 2.1.2.5) @ Glutamate formyltransferase
   5-Formiminotetrahydrofolate + L-glutamate(1-) <=> N-Formimidoyl-L-glutamate + H+ + 5,6,7,8-Tetrahydrofolate  (cytosol)
   Genes: g.2213.peg.2121

13. Glycine Cleavage System, EC 1.4.4.2, 1.8.1.4, 2.1.2.10
   Glycine + NAD+ + 5,6,7,8-Tetrahydrofolate => CO2 + 5,10-Methylenetetrahydrofolate + NADH + Ammonium  (cytosol)
   Genes: g.2213.peg.1925

14. methylenetetrahydrofolate reductase NADPH2
   5-Methyltetrahydrofolate + NADP+ <=> 2 H+ + 5,10-Methylenetetrahydrofolate + NADPH  (cytosol)
   Genes: g.2213.peg.75

15. Methylenetetrahydrofolate Dehydrogenase (NADP), EC 1.5.1.5
   5,10-Methylenetetrahydrofolate + NADP+ <=> 5,10-Methenyltetrahydrofolate + NADPH  (cytosol)
   Genes: g.2213.peg.537 and g.2213.peg.537

16. aminomethyltransferase
   5-formyltetrahydrofolate(2-) + H+ <=> H2O + 5,10-Methenyltetrahydrofolate  (cytosol)
   Genes: g.2213.peg.1925

17. Methylenetetrahydrofolate Dehydrogenase (NAD), EC 1.5.1.15
   5,10-Methylenetetrahydrofolate + NAD+ <=> 5,10-Methenyltetrahydrofolate + NADH  (cytosol)

18. 5-Methyltetrahydrofolate:NAD+ Oxidoreductase / Ec:1.5.1.20
   5-Methyltetrahydrofolate + NAD+ <=> 2 H+ + 5,10-Methylenetetrahydrofolate + NADH  (cytosol)
   Genes: g.2213.peg.75

19. dihydropteroate synthase, EC 2.5.1.15
   4-Aminobenzoate + 6-hydroxymethyl-dihydropterin pyrophosphate => Dihydropteroate + Diphosphate  (cytosol)
   Genes: 548477.4.peg.185

20. dihydropteroate synthase, EC 2.5.1.15
   2-Amino-4-hydroxy-6-hydroxymethyl-7,8-dihydropteridine diphosphate + 4-Aminobenzoate => Dihydropteroate + Diphosphate  (cytosol)
   Genes: g.2213.peg.145

21. alkaline phosphatase (Dihydroneopterin), EC 3.1.3.1
   7,8-dihydroneopterin 3-triphosphate(4-) + 3 H2O => Dihydroneopterin + 2 H+ + 3 phosphate  (cytosol)
   Genes: g.2213.peg.502 or g.2213.peg.1039

22. dihydroneopterin aldolase
   Dihydroneopterin => 2-Amino-4-hydroxy-6-hydroxymethyl-7,8-dihydropteridine + glycolaldehyde  (cytosol)
   Genes: g.2213.peg.804

23. 2-amino-4-hydroxy-6-hydroxymethyldihydropteridine diphosphokinase
   2-Amino-4-hydroxy-6-hydroxymethyl-7,8-dihydropteridine + ATP => 2-Amino-4-hydroxy-6-hydroxymethyl-7,8-dihydropteridine diphosphate + AMP + H+  (cytosol)
   Genes: g.2213.peg.804

24. dihydroneopterin aldolase
   Dihydroneopterin => 6-hydroxymethyl dihydropterin + glycolaldehyde  (cytosol)
   Genes: 548477.4.peg.186

25. 6-hydroxymethyl-dihydropterin pyrophosphokinase, EC 2.7.6.3
   6-hydroxymethyl dihydropterin + ATP => 6-hydroxymethyl-dihydropterin pyrophosphate + AMP + H+  (cytosol)
   Genes: 548477.4.peg.186

26. 5-Formethyltetrahydrofolate Cyclo-Ligase, EC 6.3.3.2
   5-formyltetrahydrofolate(2-) + ATP => ADP + 5,10-Methenyltetrahydrofolate + phosphate  (cytosol)
   Genes: g.2213.peg.1651 or g.2213.peg.2036

27. GTP 7, 8-8, 9-Dihydrolase, EC 3.5.4.16
   GTP + H2O => Formamidopyrimidine nucleoside triphosphate  (cytosol)
   Genes: g.2213.peg.158

28. Formamidopyrimidine Nucleoside Triphosphate 7, 8-8, 9-Dihydrolase, EC 3.5.4.16
   Formamidopyrimidine nucleoside triphosphate + H2O => 2,5-Diaminopyrimidine nucleoside triphosphate + Formate + H+  (cytosol)
   Genes: g.2213.peg.158

29. GTP 7, 8-8, 9-Dihydrolase, EC 3.5.4.16
   2,5-Diaminopyrimidine nucleoside triphosphate => 2,5-Diamino-6-(5-triphosphoryl-3,4-trihydroxy-2-oxopentyl)- amino-4-oxopyrimidine  (cytosol)
   Genes: g.2213.peg.158

30. 2-Amino-4-Hydroxy-6- (Erythro-1, 2, 3-Trihydroxypropyl) Dihydropteridine Triphosphate 7, 8-8, 9-Dihydrolase, EC 3.5.4.16
   7,8-dihydroneopterin 3-triphosphate(4-) + H2O => 2,5-Diamino-6-(5-triphosphoryl-3,4-trihydroxy-2-oxopentyl)- amino-4-oxopyrimidine  (cytosol)
   Genes: g.2213.peg.158

Genes: 548477.4.peg.27, g.2213.peg.502, g.2213.peg.1039, g.2213.peg.1009, 548477.4.peg.2094, 548477.4.peg.869, g.2213.peg.804, 548477.4.peg.186, g.2213.peg.145, 548477.4.peg.185, g.2213.peg.1925, g.2213.peg.2468, g.2213.peg.1651, g.2213.peg.2036, g.2213.peg.2136, g.2213.peg.2121, g.2213.peg.75, g.2213.peg.537, g.2213.peg.158